Arginine and proline metabolism in Collinsella aerofaciens ATCC 25986
Subsystem of Collinsella aerofaciens ATCC 25986 (cgj-tang/MAMBO_MCMC_run), a genome-scale metabolic model of Collinsella aerofaciens ATCC 25986. It holds 18 reactions and 30 genes.
The model file names no subsystems; reactions are grouped by the subsystem or pathway that their identifiers have in BiGG, VMH, KEGG or MetaCyc, so a group may be only a fragment of its pathway.

1. Aminobutyraldehyde dehydrogenase (ABUTD), EC 1.2.1.19
   4-Aminobutanal + H2O + NAD+ => 4-Aminobutanoate + 2 H+ + NADH  (cytosol)
   Genes: 0000000.0.peg.488 [g16]

2. acetylornithine transaminase (ACOTA), EC 2.6.1.11
   N(2)-acetyl-L-ornithine + 2-Oxoglutarate <=> 2-acetamido-5-oxopentanoate + L-glutamate(1-)  (cytosol)
   Genes: 411903.6.peg.891 [g32]

3. N-acetyl-g-glutamyl-phosphate reductase (AGPR), EC 1.2.1.38
   2-acetamido-5-oxopentanoate + NADP+ + phosphate <=> N-acetyl-L-gamma-glutamyl phosphate(3-) + H+ + NADPH  (cytosol)
   Genes: 411903.6.peg.888 [g49]

4. N-acetylglutamate synthase (ACGS), EC 2.3.1.1
   Acetyl-CoA + L-glutamate(1-) => N-acetyl-L-glutamate(2-) + CoA + H+  (cytosol)
   Genes: 411903.6.peg.889 [g23]

5. acetylglutamate kinase (ACGK), EC 2.7.2.8
   N-acetyl-L-glutamate(2-) + ATP => N-acetyl-L-gamma-glutamyl phosphate(3-) + ADP  (cytosol)
   Genes: 411903.6.peg.890 [g22]

6. glutamate 5-kinase (GLU5K), EC 2.7.2.11
   ATP + L-glutamate(1-) => ADP + L-Glutamate 5-phosphate  (cytosol)
   Genes: 411903.6.peg.1371 [g233]

7. Glutamate-5-semialdehyde dehydrogenase, reversible (G5SDr), EC 1.2.1.41
   L-Glutamate 5-phosphate + H+ + NADPH <=> L-Glutamate 5-semialdehyde + NADP+ + phosphate  (cytosol)
   Genes: 411903.6.peg.1374 [g202]

8. L-glutamate 5-semialdehyde dehydratase (spontaneous) (G5SADs), EC 2.4.1.38
   L-Glutamate 5-semialdehyde => 1-Pyrroline-5-carboxylate + H2O + H+  (cytosol)

9. L-ProlineNADP+ 5-oxidoreductase (P5CRyr), EC 1.5.1.2
   NADP+ + L-proline <=> 1-Pyrroline-5-carboxylate + 2 H+ + NADPH  (cytosol)
   Genes: 411903.6.peg.1004 [g350]

10. Agmantine deiminase (AGMD), EC 3.5.3.12
   agmatinium(2+) + H2O => N-Carbamoylputrescine + Ammonium  (cytosol)
   Genes: 0000000.0.peg.561 [g47] or 0000000.0.peg.805 [g48]

11. argininosuccinate lyase (ARGSL), EC 4.3.2.1
   N(omega)-(L-Arginino)succinate <=> L-argininium(1+) + Fumarate  (cytosol)
   Genes: 411903.6.peg.1997 [g43] or 411903.6.peg.212 [g81]

12. Arginine deiminase (ARGDA), EC 3.5.3.6
   L-argininium(1+) + H2O => L-citrulline + Ammonium  (cytosol)
   Genes: 0000000.0.peg.313 [g79] and 0000000.0.peg.315 [g80]

13. ornithine carbamoyltransferase (OCBT), EC 2.1.3.3
   Carbamoyl phosphate + Ornithine <=> L-citrulline + H+ + phosphate  (cytosol)
   Genes: 0000000.0.peg.1166 [g342] or 0000000.0.peg.312 [g343] or 0000000.0.peg.560 [g344]

14. carbamoyl-phosphate synthase (glutamine-hydrolysing) (CBPS), EC 6.3.5.5
   2 ATP + L-glutamine + H2O + Bicarbonate => 2 ADP + Carbamoyl phosphate + L-glutamate(1-) + 2 H+ + phosphate  (cytosol)
   Genes: 411903.6.peg.1673 [g109] and 411903.6.peg.1674 [g110]

15. N-acetylornithine carbamoyltransferase (ACOCT), EC 2.1.3.9
   N(2)-acetyl-L-ornithine + Carbamoyl phosphate => N-Acetyl-L-citrulline + phosphate  (cytosol)
   Genes: 411903.6.peg.1166 [g27] or 411903.6.peg.312 [g28] or 411903.6.peg.560 [g29]

16. L-erythro-4-Hydroxyglutamate:2-oxoglutarate aminotransferase (EHGLAT), EC 2.6.1.1
   2-Oxoglutarate + erythro-4-hydroxy-L-glutamate(1-) => 4-hydroxy-2-oxoglutarate(2-) + L-glutamate(1-)  (cytosol)
   Genes: 0000000.0.peg.1383 [g171] or 0000000.0.peg.1476 [g172] or 0000000.0.peg.314 [g173] or 0000000.0.peg.367 [g174] or 0000000.0.peg.500 [g175] or 0000000.0.peg.945 [g176]

17. methylthioadenosine nucleosidase (MTAN), EC 3.2.2.16
   5-Methylthioadenosine + H2O => 5-Methylthio-D-ribose + Adenine  (cytosol)
   Genes: 0000000.0.peg.822 [g50]

18. L-ProlineNAD+ 5-oxidoreductase (PRO1x), EC 1.5.1.2
   NAD+ + L-proline => 1-Pyrroline-5-carboxylate + 2 H+ + NADH  (cytosol)
   Genes: 0000000.0.peg.1004 [g400]

Genes: 0000000.0.peg.488, 411903.6.peg.890, 411903.6.peg.889, 411903.6.peg.1166, 411903.6.peg.312, 411903.6.peg.560, 411903.6.peg.891, 0000000.0.peg.561, 0000000.0.peg.805, 411903.6.peg.888, 0000000.0.peg.313, 0000000.0.peg.315, 411903.6.peg.1997, 411903.6.peg.212, 411903.6.peg.1673, 411903.6.peg.1674, 0000000.0.peg.1383, 0000000.0.peg.1476, 0000000.0.peg.314, 0000000.0.peg.367, 0000000.0.peg.500, 0000000.0.peg.945, 411903.6.peg.1374, 411903.6.peg.1371, 0000000.0.peg.822, 0000000.0.peg.1166, 0000000.0.peg.312, 0000000.0.peg.560, 411903.6.peg.1004, 0000000.0.peg.1004